One subsystem of Plasmodium vivax Sal-1_GCF_000002415.2.faa (wupeng1998/PEAR), a genome-scale metabolic model of Plasmodium vivax: 16 reactions and 17 genes.
The model file names no subsystems; reactions are grouped by the subsystem or pathway that their identifiers have in BiGG, VMH, KEGG or MetaCyc, so a group may be only a fragment of its pathway.

- D-Glycerate 2-phosphate ⇌ H2O + Phosphoenolpyruvate in the cytosol. Enolase (EC 4.2.1.11), encoded by XP_001614471.1.
- ADP + H+ + Phosphoenolpyruvate → ATP + Pyruvate in the cytosol. Pyruvate kinase (EC 2.7.1.40), encoded by XP_001616277.1.
- L-Lactate + NAD+ ⇌ H+ + NADH + Pyruvate in the cytosol. L-lactate dehydrogenase (EC 1.1.1.27), encoded by XP_001615617.1 or XP_001615620.1 or XP_001616198.1.
- CoA + NAD+ + Pyruvate → Acetyl-CoA + CO2 + NADH in the cytosol. Pyruvate dehydrogenase (EC 1.2.1.51, 1.2.4.1, 1.8.1.4, 2.3.1.12), no gene assigned.
- D-Glucose 1-phosphate + H2O → D-Glucose + Phosphate in the cytosol. Glucose-1-phosphatase (EC 3.1.3.10), encoded by XP_001608436.1.
- ATP + D-Glucose → ADP + D-Glucose 6-phosphate + H+ in the cytosol. Hexokinase (D-glucose:ATP) (EC 2.7.1.1, 2.7.1.2), encoded by XP_001616251.1.
- D-Glucose 6-phosphate + H2O → D-Glucose + Phosphate in the cytosol. Glucose-6-phosphate phosphatase (EC 3.1.3.58, 3.1.3.9), encoded by XP_001617155.1.
- D-Glucose 6-phosphate ⇌ D-Fructose 6-phosphate in the cytosol. Glucose-6-phosphate isomerase (EC 5.3.1.9), encoded by XP_001616614.1.
- Beta D glucose 6 phosphate ⇌ D-Fructose 6-phosphate in the cytosol. Glucose 6 phosphate isomerase (EC 5.3.1.9), encoded by XP_001616614.1.
- ATP + D-Fructose 6-phosphate → ADP + D-Fructose 1,6-bisphosphate + H+ in the cytosol. Phosphofructokinase (EC 2.7.1.11), encoded by XP_001614690.1 or XP_001615400.1.
- D-Fructose 1,6-bisphosphate ⇌ Dihydroxyacetone phosphate + Glyceraldehyde 3-phosphate in the cytosol. Fructose-bisphosphate aldolase (EC 4.1.2.13), encoded by XP_001615944.1.
- Dihydroxyacetone phosphate ⇌ Glyceraldehyde 3-phosphate in the cytosol. Triose-phosphate isomerase (EC 5.3.1.1), encoded by XP_001614525.1 or XP_001615992.1.
- Glyceraldehyde 3-phosphate + H2O + NADP+ → 3-Phospho-D-glycerate + 2 H+ + NADPH in the cytosol. GD3P2, no gene assigned.
- 3-Phospho-D-glycerate + ATP ⇌ 3-Phospho-D-glyceroyl phosphate + ADP in the cytosol. Phosphoglycerate kinase (EC 2.7.2.3), encoded by XP_001614757.1.
- D-Glycerate 2-phosphate ⇌ 3-Phospho-D-glycerate in the cytosol. Phosphoglycerate mutase (EC 5.4.2.1, 5.4.2.11, 5.4.2.12), encoded by XP_001615017.1 or XP_001615319.1.
- D-Fructose 1,6-bisphosphate + H2O → D-Fructose 6-phosphate + Phosphate in the cytosol. Fructose-bisphosphatase (EC 3.1.3.11), encoded by XP_001608436.1 or XP_001615017.1.

Subsystem: Glycolysis / Gluconeogenesis